AGORA2 Escherichia coli KTE87: Nucleotide salvage pathway
Organism: Escherichia coli KTE87
4 reactions and 6 genes.

1. Adenine Phosphoribosyltransferase, EC 2.4.2.7, 2.4.2.8
   Adenine + 5-Phospho-alpha-D-ribose 1-diphosphate => AMP + Diphosphate  (cytosol)
   Genes: WP_000127356.1 or A1W7_RS19260
   Rhea 16612; KEGG R00190; MetaNetX MNXR95482

2. Guanine Phosphoribosyltransferase, EC 2.4.2.22, 2.4.2.7, 2.4.2.8
   Guanine + 5-Phospho-alpha-D-ribose 1-diphosphate => GMP + Diphosphate  (cytosol)
   Genes: A1W7_RS21605 or A1W7_RS20120
   Rhea 25427; KEGG R01229; MetaNetX MNXR100409

3. Hypoxanthine Phosphoribosyltransferase (Hypoxanthine), EC 2.4.2.8
   Hypoxanthine + 5-Phospho-alpha-D-ribose 1-diphosphate => IMP + Diphosphate  (cytosol)
   Genes: A1W7_RS21605
   Rhea 17976; KEGG R01132; MetaNetX MNXR100752

4. uracil phosphoribosyltransferase, EC 2.4.2.9
   5-Phospho-alpha-D-ribose 1-diphosphate + uracil => Diphosphate + UMP  (cytosol)
   Genes: unknown gene and (WP_001295473.1 or A1W7_RS09195)
   KEGG R00966; MetaNetX MNXR105142

Genes: WP_000127356.1, A1W7_RS19260, A1W7_RS21605, A1W7_RS20120, WP_001295473.1, A1W7_RS09195